One subsystem of PstKB (ampinzonv/PstKB), a genome-scale metabolic model of an organism or community that the file does not name: 21 reactions and 3 genes.
The model file names no subsystems; reactions are grouped by the subsystem or pathway that their identifiers have in BiGG, VMH, KEGG or MetaCyc, so a group may be only a fragment of its pathway.

- 2-Oxoglutarate + L-Alanine <-> Pyruvate + L-Glutamate in the m0. L-Alanine:2-oxoglutarate aminotransferase (EC 2.6.1.2), no gene assigned. Rhea 19456; KEGG R00258; MetaNetX MNXR95698.
- L-Alanine + Glyoxalate <-> Pyruvate + Glycine in the m0. L-Alanine:glyoxylate aminotransferase (EC 2.6.1.44), no gene assigned. Rhea 24249, 24251; KEGG R00369; MetaNetX MNXR95618.
- ATP + NH3 + L-Glutamate -> H+ + ADP + Phosphate + L-Glutamine in the m0. L-Glutamate:ammonia ligase (ADP-forming) (EC 6.3.1.2), no gene assigned. Rhea 16172; KEGG R00253; MetaNetX MNXR100024.
- 2-Oxoglutarate + L-Aspartate <-> L-Glutamate + Oxaloacetate in the m0. L-Aspartate:2-oxoglutarate aminotransferase (EC 2.6.1.1), encoded by G_LOC102598122 [LOC102598122]. Rhea 21827; KEGG R00355; MetaNetX MNXR96079.
- NAD + 2 H2O + 1-Pyrroline-5-carboxylate <-> H+ + NADH + L-Glutamate in the m0. 1-pyrroline-5-carboxylate dehydrogenase_m0 (EC 1.5.1.12), no gene assigned. Rhea 16420, 24893; KEGG R00707; MetaNetX MNXR102301, MNXR138985.
- 2-Oxoglutarate + L-Alanine <-> Pyruvate + L-Glutamate in the compartment x0. L-Alanine:2-oxoglutarate aminotransferase (EC 2.6.1.2), no gene assigned. Rhea 19456; KEGG R00258; MetaNetX MNXR95698.
- L-Alanine + Glyoxalate <-> Pyruvate + Glycine in the compartment x0. L-Alanine:glyoxylate aminotransferase (EC 2.6.1.44), no gene assigned. Rhea 24249, 24251; KEGG R00369; MetaNetX MNXR95618.
- 2-Oxoglutarate + L-Aspartate <-> L-Glutamate + Oxaloacetate in the compartment x0. L-Aspartate:2-oxoglutarate aminotransferase (EC 2.6.1.1), encoded by G_LOC102598122 [LOC102598122]. Rhea 21827; KEGG R00355; MetaNetX MNXR96079.
- L-Alanine + Glyoxalate <-> Pyruvate + Glycine in the d0. L-Alanine:glyoxylate aminotransferase (EC 2.6.1.44), no gene assigned. Rhea 24249, 24251; KEGG R00369; MetaNetX MNXR95618.
- 2-Oxoglutarate + L-Alanine <-> L-Glutamate + Pyruvate in the d0. L-Alanine:2-oxoglutarate aminotransferase (EC 2.6.1.2), no gene assigned. Rhea 19456; KEGG R00258; MetaNetX MNXR95698.
- NAD + 2 L-Glutamate <-> H+ + NADH + 2-Oxoglutarate + L-Glutamine in the d0. L-glutamate:NAD+ oxidoreductase (transaminating) (EC 1.4.1.14), no gene assigned. Rhea 13756, 13755; KEGG R00093; MetaNetX MNXR100289.
- 2-Oxoglutarate + L-Aspartate <-> L-Glutamate + Oxaloacetate in the d0. L-Aspartate:2-oxoglutarate aminotransferase (EC 2.6.1.1), encoded by G_LOC102598122 [LOC102598122]. Rhea 21827; KEGG R00355; MetaNetX MNXR96079.
- L-Glutamate + ATP + NH3 -> Phosphate + H+ + L-Glutamine + ADP in the d0. L-Glutamate:ammonia ligase (ADP-forming) (EC 6.3.1.2), no gene assigned. Rhea 16172; KEGG R00253; MetaNetX MNXR100024.
- ATP + L-Aspartate + Citrulline -> PPi + 2 H+ + AMP + L-Argininosuccinate in the d0. L-Citrulline:L-aspartate ligase (AMP-forming) (EC 6.3.4.5), no gene assigned. Rhea 10933, 10935; KEGG R01954; MetaNetX MNXR141914, MNXR95949.
- L-Argininosuccinate <-> L-Arginine + Fumarate in the d0. 2-(Nomega-L-arginino)succinate arginine-lyase (fumarate-forming)_d0 (EC 4.3.2.1), no gene assigned. Rhea 24023; KEGG R01086; MetaNetX MNXR95948.
- H2O + NADP + L-Glutamate <-> H+ + NADPH + NH3 + 2-Oxoglutarate in the cytosol. L-Glutamate:NADP+ oxidoreductase (deaminating) (EC 1.4.1.4, 1.4.1.3), encoded by G_LOC102590630 [LOC102590630]. Rhea 11615; KEGG R00248; MetaNetX MNXR100086.
- 2-Oxoglutarate + L-Alanine <-> Pyruvate + L-Glutamate in the cytosol. L-Alanine:2-oxoglutarate aminotransferase (EC 2.6.1.2), no gene assigned. Rhea 19456; KEGG R00258; MetaNetX MNXR95698.
- ATP + NH3 + L-Glutamate -> Phosphate + H+ + ADP + L-Glutamine in the cytosol. L-Glutamate:ammonia ligase (ADP-forming) (EC 6.3.1.2), no gene assigned. Rhea 16172; KEGG R00253; MetaNetX MNXR100024.
- H2O + L-Glutamine -> NH3 + L-Glutamate in the cytosol. L-Glutamine amidohydrolase (EC 3.5.1.2, 6.3.5.4, 3.5.1.38, 6.3.5.5), no gene assigned. Rhea 15890, 15892; KEGG R00256; MetaNetX MNXR100030.
- 2-Oxoglutarate + L-Aspartate <-> L-Glutamate + Oxaloacetate in the cytosol. L-Aspartate:2-oxoglutarate aminotransferase (EC 2.6.1.1), encoded by G_LOC102598122 [LOC102598122]. Rhea 21827; KEGG R00355; MetaNetX MNXR96079.
- H2O + ATP + L-Glutamine + L-Aspartate -> PPi + 2 H+ + AMP + L-Glutamate + L-Asparagine in the cytosol. L-aspartate:L-glutamine amido-ligase (AMP-forming) (EC 6.3.5.4), encoded by G_LOC102577576 [LOC102577576]. Rhea 12231, 12229; KEGG R00578; MetaNetX MNXR96059.

Subsystem: Alanine, aspartate and glutamate metabolism